CLIB215 (cdanielmachado/yeast_36_strains): NAD Metabolism
Organism: Saccharomyces cerevisiae S288C
4 reactions and 2 genes.
The model file names no subsystems; reactions are grouped by the subsystem or pathway that their identifiers have in BiGG, VMH, KEGG or MetaCyc, so a group may be only a fragment of its pathway.

reaction | equation | compartment | EC | gene rule | PMID
Nicotinamide nucleotide adenylyltransferase  mitochondrial | ATP + H+ + NMN → Nicotinamide adenine dinucleotide + Diphosphate | mitochondria | 2.7.7.1, 2.7.7.18 | NMA1 [YLR328W] | -
Nicotinate nucleotide adenylyltransferase  mitochondrial | ATP + H+ + Nicotinate D-ribonucleotide → Deamino-NAD+ + Diphosphate | mitochondria | 2.7.7.1, 2.7.7.18 | NMA1 [YLR328W] | -
Purine nucleoside phosphorylase | Phosphate + N Ribosylnicotinamide ⇌ H+ + Nicotinamide + Alpha-D-Ribose 1-phosphate | cytosol | 2.4.2, 2.4.2.1 | - | -
Nicotinamide N methyltransferase | S-Adenosyl-L-methionine + Nicotinamide → 1 Methylnicotinamide + S-Adenosyl-L-homocysteine | cytosol | 2.1.1.1 | NNT1 [YLR285W] | -